Glycosphingolipid biosynthesis-globo series in Homo sapiens
Subsystem of blankName (saracardoso/Metabolic_Models), a genome-scale metabolic model of Homo sapiens. It holds 10 reactions and 13 genes.

1. MAR00806, EC 2.4.1.79
   globotriaosylceramide + UDP-N-acetyl-D-galactosamine -> globoside + H+ + UDP  (lysosome)
   Genes: B3GALNT1 Closed in the default model.

2. MAR00801, EC 2.4.1.228
   LacCer pool + UDP-galactose -> globotriaosylceramide + H+ + UDP  (cytosol)
   Genes: A4GALT Closed in the default model.

3. MAR00803, EC 3.2.1.22
   globotriaosylceramide + H2O -> galactose + LacCer pool  (cytosol)
   Genes: GLA Closed in the default model.

4. MAR00805, EC 2.4.1.79
   globotriaosylceramide + UDP-N-acetyl-D-galactosamine -> globoside + H+ + UDP  (cytosol)
   Genes: B3GALNT1 Closed in the default model.

5. MAR00807, EC 3.2.1.52
   globoside + H2O -> globotriaosylceramide + N-acetylgalactosamine  (cytosol)
   Genes: HEXB or HEXD or HEXA Closed in the default model.

6. MAR00809, EC 2.4.1.-
   globoside + UDP-galactose -> galactosylgloboside + H+ + UDP  (cytosol)
   Genes: B3GALT5

7. MAR00812, EC 2.4.99.4
   CMP-N-acetylneuraminate + galactosylgloboside -> CMP + monosialylgalactosylgloboside  (cytosol)
   Genes: ST3GAL1 or ST3GAL4 or ST3GAL2

8. MAR00814, EC 2.4.99.8
   monosialylgalactosylgloboside + UDP-N-acetyl-D-galactosamine -> H+ + UDP + V3(NeuAc)2-Gb5Cer  (cytosol)
   Genes: ST8SIA1

9. MAR00810, EC 2.4.1.88
   globoside + UDP-N-acetyl-D-galactosamine -> H+ + IV3GalNAca-Gb4Cer + UDP  (cytosol)
   Genes: GBGT1

10. MAR00811, EC 3.2.1.49
   H2O + IV3GalNAca-Gb4Cer -> globoside + N-acetylgalactosamine  (cytosol)
   Genes: NAGA